Purine catabolism in Escherichia coli DEC11C
Subsystem of AGORA2 Escherichia coli DEC11C, a genome-scale metabolic model of Escherichia coli DEC11C, version 2.01. It holds 17 reactions and 26 genes.

1. 5aizc decarboxylase (5AIZCDC), EC 4.1.1.21
   5-amino-1-(5-phospho-D-ribosyl)imidazole-4-carboxylate + H+ -> 5-amino-1-(5-phospho-D-ribosyl)imidazole + CO2  (cytosol)
   Genes: (BD61_RS22745 and BD61_RS22750) or BD61_RS22750 or BD61_RS22745
   MetaNetX MNXR81638

2. 5-Hydroxyisourate amidohydrolase (5HISAH)
   5-Hydroxyisourate + H2O <-> 5-Hydroxy-2-oxo-4-ureido-2,5-dihydro-1H-imidazole-5-carboxylate + H+  (cytosol)
   Genes: WP_000126556.1 or BD61_RS19670

3. Adenosine Deaminase (ADA), EC 3.5.4.4
   Adenosine + H2O + H+ -> Inosine + Ammonium  (cytosol)
   Genes: BD61_RS16785 or WP_000567490.1
   Rhea 24411; KEGG R01560; MetaNetX MNXR95432

4. Purine-Nucleoside Phosphorylase (Inosine) (PUNP5), EC 2.4.2.1, 2.4.2.15
   Inosine + phosphate <-> Hypoxanthine + alpha-D-Ribose 1-phosphate  (cytosol)
   Genes: BD61_RS25495 or BD61_RS12455 or (WP_000224877.1 or WP_000084573.1)
   Rhea 27649; KEGG R01863; MetaNetX MNXR103347

5. Purine-Nucleoside Phosphorylase (Deoxyinosine) (PUNP6), EC 2.4.2.1, 2.4.2.4
   Deoxyinosine + phosphate <-> 2-Deoxy-D-ribose 1-phosphate + Hypoxanthine  (cytosol)
   Genes: BD61_RS25495 or BD61_RS12455 or (WP_000084573.1 or WP_000224877.1)
   Rhea 27753; KEGG R02748; MetaNetX MNXR103348

6. Purine-Nucleoside Phosphorylase (Deoxyadenosine) (PUNP2), EC 2.4.2.1
   2-deoxyadenosine + phosphate <-> 2-Deoxy-D-ribose 1-phosphate + Adenine  (cytosol)
   Genes: BD61_RS25495 or BD61_RS12455 or (WP_000224877.1 or WP_000084573.1)
   Rhea 27745; KEGG R02557; MetaNetX MNXR103344

7. Purine-Nucleoside Phosphorylase (Deoxyguanosine) (PUNP4), EC 2.4.2.1, 2.4.2.4
   Deoxyguanosine + phosphate <-> 2-Deoxy-D-ribose 1-phosphate + Guanine  (cytosol)
   Genes: BD61_RS25495 or BD61_RS12455 or (WP_000224877.1 or WP_000084573.1)
   Rhea 27741; KEGG R01969; MetaNetX MNXR103346

8. Guanine Deaminase (GUAD), EC 3.5.4.3
   Guanine + H2O + H+ -> Ammonium + Xanthine  (cytosol)
   Genes: (WP_001295158.1 or BD61_RS09940 or BD61_RS0129095) or (BD61_RS16785 or WP_000567490.1)
   Rhea 14668; KEGG R01676; MetaNetX MNXR100464

9. Xanthine phosphoribosyltransferase, reversible (XPPTr), EC 2.4.2.22, 2.4.2.8
   Diphosphate + Xanthosine 5-phosphate <-> 5-Phospho-alpha-D-ribose 1-diphosphate + Xanthine  (cytosol)
   Genes: BD61_RS24820 or BD61_RS23930 or WP_001291990.1
   MetaNetX MNXR70076

10. Xanthine:NAD+ Oxidoreductase (r0502), EC 1.17.1.4
   H2O + NAD+ + Xanthine -> H+ + NADH + Urate  (cytosol)
   Genes: BD61_RS23880 or (BD61_RS10025 and BD61_RS10020 and BD61_RS10015)
   MetaNetX MNXR5348

11. Purine-Nucleoside Phosphorylase (Guanosine) (PUNP3), EC 2.4.2.1, 2.4.2.15
   Guanosine + phosphate <-> Guanine + alpha-D-Ribose 1-phosphate  (cytosol)
   Genes: BD61_RS25495 or BD61_RS12455 or (WP_000084573.1 or WP_000224877.1)
   Rhea 13236; KEGG R02147; MetaNetX MNXR103345

12. Purine nucleoside:orthophosphate ribosyltransferase (PNSDOPRT)
   Nebularine + phosphate <-> Purine + alpha-D-Ribose 1-phosphate  (cytosol)
   Genes: WP_000084573.1 or WP_000224877.1

13. adenosine hydrolase (ADNUC), EC 3.2.2.8
   Adenosine + H2O -> Adenine + D-ribose  (cytosol)
   Genes: BD61_RS25275 or BD61_RS13540
   MetaNetX MNXR68287

14. allantoinase (ALLTN), EC 3.5.2.5
   Allantoin + H2O -> allantoate + H+  (cytosol)
   Genes: BD61_RS22800
   MetaNetX MNXR81659

15. 5-Nucleotidase (IMP) (NTD11), EC 3.1.3.5, 3.1.3.99
   H2O + IMP -> Inosine + phosphate  (cytosol)
   Genes: BD61_RS22935
   Rhea 27721; KEGG R01126; MetaNetX MNXR102030

16. ureidoglycolate dehydrogenase (URDGLYCD), EC 1.1.1.154
   NAD+ + (-)-Ureidoglycolate -> H+ + NADH + Oxalureate  (cytosol)
   Genes: (WP_000703894.1 or BD61_RS22775) or (BD61_RS22775 or WP_000703894.1)
   MetaNetX MNXR5296

17. (S)-urdglyc[c]:nad[c]P+ oxidoreductase (URDGLYCR), EC 1.1.1.154
   NADP+ + (-)-Ureidoglycolate <-> H+ + NADPH + Oxalureate  (cytosol)
   Genes: (WP_000703894.1 or BD61_RS22775) or (WP_000703894.1 or BD61_RS22775)
   MetaNetX MNXR6856

Genes: BD61_RS22745, BD61_RS22750, WP_000126556.1, BD61_RS19670, BD61_RS16785, WP_000567490.1, BD61_RS25275, BD61_RS13540, BD61_RS22800, WP_001295158.1, BD61_RS09940, BD61_RS0129095, BD61_RS22935, WP_000084573.1, WP_000224877.1, BD61_RS25495, BD61_RS12455, WP_000703894.1, BD61_RS22775, BD61_RS24820, BD61_RS23930, WP_001291990.1, BD61_RS23880, BD61_RS10025, BD61_RS10020, BD61_RS10015